D-Amino acid metabolism - Lachnospiraceae bacterium oral taxon 500
KEGG pathway lbw00470
Organism: Lachnospiraceae bacterium oral taxon 500 (Prokaryotes > Bacteria > Clostridia > unclassified Lachnospiraceae)
Projected from a reference pathway through KEGG orthologs, so not all of it need apply to this organism.
Class: Metabolism > Metabolism of other amino acids

## Reactions
* L-Alanine <=> D-Alanine (R00401, EC 5.1.1.1). Catalysed by alanine racemase: alr (C3V36_12200).
* D-Alanine => D-Alanyl-D-alanine. ATP + 2 D-Alanine <=> ADP + Orthophosphate + D-Alanyl-D-alanine (R01150, EC 6.3.2.4). Catalysed by D-alanine-D-alanine ligase: C3V36_10730.
* N-Acetyl-D-glutamate <=> N-Acetyl-L-glutamate (R13097, EC 5.1.1.25). Catalysed by L-Ala-D/L-Glu epimerase / N-acetyl-D-glutamate racemase: C3V36_13620.
* meso-2,6-Diaminoheptanedioate => L-Lysine. meso-2,6-Diaminoheptanedioate <=> L-Lysine + CO2 (R00451, EC 4.1.1.20). Catalysed by diaminopimelate decarboxylase: lysA (C3V36_06390).

## Compounds on the reference map, across all species
Pyruvate; L-Glutamate; 2-Oxoglutarate; Oxaloacetate; Glycine; L-Alanine; L-Lysine; L-Aspartate; L-Arginine; L-Glutamine; L-Serine; L-Methionine; L-Ornithine; L-Phenylalanine; Acetaldehyde; L-Cysteine; D-Alanine; Putrescine; L-Histidine; L-Proline; Phenylpyruvate; L-Threonine; D-Glutamate; D-Aspartate; 5-Aminopentanoate; 2,5-Dioxopentanoate; D-Ornithine; N-Acetyl-L-glutamate; LL-2,6-Diaminoheptanedioate; meso-2,6-Diaminoheptanedioate; UDP-N-acetylmuramoyl-L-alanyl-D-glutamate; D-Lysine; D-Serine; D-Proline; D-Arginine; D-Cysteine; D-Glutamine; D-Threonine; D-Methionine; D-Alanyl-D-alanine; 5-Amino-2-oxopentanoic acid; Hydroxyproline; 4-Methylthio-2-oxobutanoic acid; Bacitracin; Cadaverine; D-Lombricine; 5-Oxo-D-proline; D-Phenylalanine; N-Phospho-D-lombricine; 6-Amino-2-oxohexanoate; 2-Amino-4-oxopentanoic acid; cis-4-Hydroxy-D-proline; 1-Pyrroline-2-carboxylate; 5-Guanidino-2-oxopentanoate; 5-D-Glutamyl-D-glutamyl-peptide; (2R,4S)-2,4-Diaminopentanoate; O-D-Alanyl-poly(ribitol phosphate); 1-Pyrroline-4-hydroxy-2-carboxylate; D-Alanyl-alanyl-poly(glycerolphosphate); (2R,5S)-2,5-Diaminohexanoate; N-Acetyl-D-phenylalanine; 2-Amino-5-oxohexanoate; Linatine; 2-Oxo-4-hydroxy-5-aminovalerate; Pyrrole-2-carboxylate; D-Histidine; Staphylopine; (2S)-2-Amino-4-{[(1R)-1-carboxy-2-(1H-imidazol-4-yl)ethyl]amino}butanoate; N-Acetyl-D-glutamate

## Related pathways
* Glycolysis / Gluconeogenesis; Citrate cycle (TCA cycle); Alanine, aspartate and glutamate metabolism; Glycine, serine and threonine metabolism; Cysteine and methionine metabolism; Lysine biosynthesis; Arginine and proline metabolism; Phenylalanine metabolism; Peptidoglycan biosynthesis; Pyruvate metabolism
